Ubiquinone and other pterpenoids biosynthesis in an organism or community that the file does not name
Subsystem of ModelinRefCondition_pgp160_c (bgoli/cbmpy-dev), a genome-scale metabolic model of an organism or community that the file does not name. It holds 7 reactions.
The model file names no subsystems; reactions are grouped by the subsystem or pathway that their identifiers have in BiGG, VMH, KEGG or MetaCyc, so a group may be only a fragment of its pathway.

reaction | equation | compartment | EC | gene rule | PMID
1,4-dihydroxy-2-naphthoate phytyltransferase | 2 Oxidized ferredoxin + Phytyl diphosphate + 1,4-Dihydroxy-2-naphthoate => H+ + CO2 + Diphosphate + 2 Reduced ferredoxin + Demethylphylloquinone | cytosol | - | - | -
homogenitisate phytyltransferase | H+ + Homogentisate + Phytyl diphosphate => CO2 + Diphosphate + 2-Methyl-6-phytylquinol | cytosol | 2.5.1.115 | - | -
tocopherol cyclase (d) | 2-Methyl-6-phytylquinol => delta-Tocopherol | cytosol | 5.5.1.24 | - | -
tocopherol O-methyltransferase(2) | S-Adenosyl-L-methionine + delta-Tocopherol <=> H+ + S-Adenosyl-L-homocysteine + beta-Tocopherol | cytosol | 2.1.1.95 | - | -
2-methyl-6-phytylbenzoquinone methyltransferase | S-Adenosyl-L-methionine + 2-Methyl-6-phytylquinol <=> H+ + S-Adenosyl-L-homocysteine + 2,3-Dimethyl-5-phytylquinol | cytosol | 2.1.1.295 | - | -
tocopherol cyclase (g) | 2,3-Dimethyl-5-phytylquinol <=> gamma-Tocopherol | cytosol | 5.5.1.24 | - | -
tocopherol O-methyltransferase | S-Adenosyl-L-methionine + gamma-Tocopherol <=> H+ + S-Adenosyl-L-homocysteine + alpha-Tocopherol | cytosol | 2.1.1.95 | - | -